Atrazine degradation in Helicobacter pylori (strain P12)
Subsystem of Path2Models BMID000000142024, a genome-scale metabolic model of Helicobacter pylori (strain P12). It holds 2 reactions and 5 genes.
The model assigns no subsystems; reactions are grouped by the KEGG pathway of their KEGG reaction, so a group may be only a fragment of its pathway. Arrows are two-way because the pipeline did not curate directions.

reaction | equation | compartment | EC | gene rule | PMID
MNXR5297_i: Urea amidohydrolase | 2 H(+) + urea + H2O ⇌ CO(2) + 2 NH4(+) | intracellular | 3.5.1.5 | HPP12_0076 or HPP12_0077 or MetaCyc_GJ8D_81_MONOMER or MetaCyc_GJ8D_82_MONOMER | -
MNXR16201_i: R05572 | H2O + deisopropylatrazine ⇌ H(+) + Cl(-) + 4-amino-6-(ethylamino)-1,3,5-triazin-2-ol | intracellular | 3.8.1.- | HPP12_0266 | -

Genes: HPP12_0076, HPP12_0077, MetaCyc_GJ8D_81_MONOMER, MetaCyc_GJ8D_82_MONOMER, HPP12_0266